Inositol phosphate metabolism in Streptococcus sanguinis SK1056
Subsystem of AGORA2 Streptococcus sanguinis SK1056, a genome-scale metabolic model of Streptococcus sanguinis SK1056, version 2.01. It holds 7 reactions and 8 genes.

1. D-2,3-Dikety 4-deoxy-epi-inisitol dehydratase (DKDID2), EC 3.7.1.22
   D-2,3-Diketo 4-deoxy-epi-inositol + H2O => 5-Deoxy glucuronic acid + H+  (cytosol)
   Genes: HMPREF9393_RS06520
   MetaNetX MNXR75503

2. ATP:1D-Myo-Inositol-1, 3, 4, 6-Tetrakisphosphate 5-Phosphotransferase (HMR_6568), EC 2.7.1.140
   ATP + myo-inositol 1,3,4,6-tetrakisphosphate(8-) => ADP + H+ + myo-inositol 1,3,4,5,6-pentakisphosphate(10-)  (cytosol)
   Genes: WP_002920639.1 or HMPREF9393_RS00630
   Rhea 12720; KEGG R03478

3. myo-Inositol-hexakisphosphate 6-phosphohydrolase (MINOHPPH)
   H2O + myo-inositol hexakisphosphate(12-) <=> myo-inositol 1,3,4,5,6-pentakisphosphate(10-) + phosphate  (cytosol)
   Genes: HMPREF9393_RS04635 or WP_011836560.1 or HMPREF9393_RS06340

4. Myo-Inositol 1-Phosphatase (MI1PP), EC 3.1.3.25
   H2O + 1D-myo-inositol 1-phosphate(2-) => myo-inositol + phosphate  (cytosol)
   Genes: HMPREF9393_RS04375
   Rhea 27673; KEGG R01185; MetaNetX MNXR101570

5. Myo-Inositol 3-Phosphatase (MI3PP), EC 3.1.3.25
   H2O + 1D-myo-inositol 3-phosphate(2-) => myo-inositol + phosphate  (cytosol)
   Genes: HMPREF9393_RS04375
   Rhea 30742; KEGG R01187; MetaNetX MNXR101574

6. Myo-Inositol 4-Phosphatase (MI4PP), EC 3.1.3.25
   H2O + 1D-myo-inositol 4-phosphate(2-) => myo-inositol + phosphate  (cytosol)
   Genes: HMPREF9393_RS04375
   Rhea 30738; KEGG R01186; MetaNetX MNXR101579

7. ATP:1-phosphatidyl-1D-myo-inositol-4-phosphate 5-phosphotransferase (PMIPPT)
   ATP + 1-phosphatidyl-1D-myo-inositol 4-phosphate(3-) <=> ADP + H+ + phosphatidylinositol 4,5-bisphosphate  (cytosol)
   Genes: WP_002920834.1